Cardiolipin Biosynthesis CL(20:5(5Z,8Z,11Z,14Z,17Z)/18:4(6Z,9Z,12Z,15Z)/18:1(9Z)/22:5(4Z,7Z,10Z,13Z,16Z)) (SMP0707963)

Organism: Rattus norvegicus
Category: Metabolite Pathway / Metabolic

Summary
Cardiolipin (CL) is an important component of the inner mitochondrial membrane where it constitutes about 20% of the total lipid composition. It is essential for the optimal function of numerous enzymes that are involved in mitochondrial energy metabolism (Wikipedia). Cardiolipin biosynthesis occurs mainly in the mitochondria, but there also exists an alternative synthesis route for CDP-diacylglycerol that takes place in the endoplasmic reticulum. This second route may supplement this pathway. All membrane-localized enzymes are coloured dark green in the image. First, dihydroxyacetone phosphate (or glycerone phosphate) from glycolysis is used by the cytosolic enzyme glycerol-3-phosphate dehydrogenase [NAD(+)] to synthesize sn-glycerol 3-phosphate. Second, the mitochondrial outer membrane enzyme glycerol-3-phosphate acyltransferase esterifies an acyl-group to the sn-1 position of sn-glycerol 3-phosphate to form 1-acyl-sn-glycerol 3-phosphate (lysophosphatidic acid or LPA). Third, the enzyme 1-acyl-sn-glycerol-3-phosphate acyltransferase converts LPA into phosphatidic acid (PA or 1,2-diacyl-sn-glycerol 3-phosphate) by esterifying an acyl-group to the sn-2 position of the glycerol backbone. PA is then transferred to the inner mitochondrial membrane to continue cardiolipin synthesis. Fourth, magnesium-dependent phosphatidate cytidylyltransferase catalyzes the conversion of PA into CDP-diacylglycerol. Fifth, CDP-diacylglycerol--glycerol-3-phosphate 3-phosphatidyltransferase synthesizes phosphatidylglycerophosphate (PGP). Sixth, phosphatidylglycerophosphatase and protein-tyrosine phosphatase dephosphorylates PGP to form phosphatidylglycerol (PG). Last, cardiolipin synthase catalyzes the synthesis of cardiolipin by transferring a phosphatidyl group from a second CDP-diacylglycerol to PG. It requires a divalent metal cation cofactor.

References
PMID 15057822, PMID 22673903, PMID 15489334, PMID 15632090